Pathway: Aminoacyl-tRNA biosynthesis - Leifsonia sp. McL0608
KEGG pathway leil00970
Organism: Leifsonia sp. McL0608 (Prokaryotes > Bacteria > Actinomycetota > Leifsonia)
Derived from the reference map by orthology, which does not show that the pathway is active here.
Only part of this genome's gene assignments is listed here.
Class: Genetic Information Processing > Translation

[Reactions]
- L-Asparaginyl-tRNA(Asn) => L-Aspartyl-tRNA(Asn). L-Asparaginyl-tRNA(Asn) + L-Glutamate + Orthophosphate + ADP <=> L-Aspartyl-tRNA(Asn) + L-Glutamine + ATP + H2O (R04212, EC 6.3.5.6). Catalysed by aspartyl-tRNA(Asn)/glutamyl-tRNA(Gln) amidotransferase subunit B: gatB (AAYO93_07230).
- Glutaminyl-tRNA => L-Glutamyl-tRNA(Gln). Glutaminyl-tRNA + L-Glutamate + Orthophosphate + ADP <=> L-Glutamyl-tRNA(Gln) + L-Glutamine + ATP + H2O (R03905, EC 6.3.5.7). Catalysed by aspartyl-tRNA(Asn)/glutamyl-tRNA(Gln) amidotransferase subunit B: gatB.
- L-Glutamate => L-Glutamyl-tRNA(Glu). tRNA(Glu) + L-Glutamate + ATP <=> L-Glutamyl-tRNA(Glu) + Diphosphate + AMP (R05578, EC 6.1.1.17). Catalysed by glutamyl-tRNA synthetase: gltX (AAYO93_06665).
